Carbon metabolism - Hoylesella saccharolytica JCM 17484
KEGG pathway hsac01200
Organism: Hoylesella saccharolytica JCM 17484 (Prokaryotes > Bacteria > Bacteroidota > Bacteroidales)
The steps and any description are KEGG's general ones. This genome's genes are matched to them by orthology.
Only part of this genome's gene assignments is listed here.
Class: Pathway map

Reactions:
- 3-Phospho-D-glyceroyl phosphate <=> D-Glyceraldehyde 3-phosphate. D-Glyceraldehyde 3-phosphate + Orthophosphate + NAD+ <=> 3-Phospho-D-glyceroyl phosphate + NADH + H+ (R01061, EC 1.2.1.12). Catalysed by glyceraldehyde 3-phosphate dehydrogenase (phosphorylating): gap (JCM17484A_14450).
- Phosphoenolpyruvate => Pyruvate. ATP + Pyruvate <=> ADP + Phosphoenolpyruvate (R00200, EC 2.7.1.40). Catalysed by pyruvate kinase: pyk (JCM17484A_20160).
